Cardiolipin Biosynthesis CL(18:1(11Z)/18:1(11Z)/18:1(11Z)/22:6(4Z,7Z,10Z,13Z,16Z,19Z)) (SMP0028545, PW029422)

Organism: Homo sapiens
Category: Metabolite Pathway / Metabolic

Steps
1. NADH + Dihydroxyacetone phosphate + Hydrogen Ion => NAD + Glycerol 3-phosphate; catalyst: Glycerol-3-phosphate dehydrogenase [NAD(+)], cytoplasmic (GPD1)
2. Glycerol 3-phosphate + cis-Vaccenoyl-CoA => Coenzyme A + LPA(18:1(11Z)/0:0); catalyst: Glycerol-3-phosphate acyltransferase 1, mitochondrial (GPAM)
3. LPA(18:1(11Z)/0:0) + cis-Vaccenoyl-CoA => Coenzyme A + PA(18:1(11Z)/18:1(11Z)); catalyst: 1-acyl-sn-glycerol-3-phosphate acyltransferase epsilon (AGPAT5)
4. Cytidine triphosphate + PA(18:1(11Z)/18:1(11Z)) => Pyrophosphate + CDP-DG(18:1(11Z)/18:1(11Z)); catalyst: Phosphatidate cytidylyltransferase 2 (CDS2); EC 2.7.7.41
5. CDP-DG(18:1(11Z)/18:1(11Z)) + Glycerol 3-phosphate => Cytidine monophosphate + PGP(18:1(11Z)/18:1(11Z)); catalyst: CDP-diacylglycerol--glycerol-3-phosphate 3-phosphatidyltransferase, mitochondrial (PGS1); EC 2.7.8.5
6. Water + PGP(18:1(11Z)/18:1(11Z)) => Phosphate + PG(18:1(11Z)/18:1(11Z)); catalyst: Phosphatidylglycerophosphatase and protein-tyrosine phosphatase 1 (PTPMT1)
7. CDP-DG(18:1(11Z)/22:6(4Z,7Z,10Z,13Z,16Z,19Z)) + PG(18:1(11Z)/18:1(11Z)) => Cytidine monophosphate + CL(18:1(11Z)/18:1(11Z)/18:1(11Z)/22:6(4Z,7Z,10Z,13Z,16Z,19Z)); catalyst: Cardiolipin synthase (CRLS1)

Linked pathways
Glycolysis via Dihydroxyacetone phosphate

Proteins
Phosphatidate cytidylyltransferase 2 (CDS2, O95674); Cardiolipin synthase (CRLS1, Q9UJA2); CDP-diacylglycerol--glycerol-3-phosphate 3-phosphatidyltransferase, mitochondrial (PGS1, Q32NB8); Glycerol-3-phosphate acyltransferase 1, mitochondrial (GPAM, Q9HCL2); Glycerol-3-phosphate dehydrogenase [NAD(+)], cytoplasmic (GPD1, P21695); Phosphatidylglycerophosphatase and protein-tyrosine phosphatase 1 (PTPMT1, Q8WUK0); 1-acyl-sn-glycerol-3-phosphate acyltransferase epsilon (AGPAT5, Q9NUQ2)

Metabolites
CDP-DG(18:1(11Z)/18:1(11Z)); CDP-DG(18:1(11Z)/22:6(4Z,7Z,10Z,13Z,16Z,19Z)); CL(18:1(11Z)/18:1(11Z)/18:1(11Z)/22:6(4Z,7Z,10Z,13Z,16Z,19Z)); Coenzyme A; Cytidine monophosphate; Cytidine triphosphate; Dihydroxyacetone phosphate; Glycerol 3-phosphate; Hydrogen Ion; LPA(18:1(11Z)/0:0); NAD; NADH; PA(18:1(11Z)/18:1(11Z)); PG(18:1(11Z)/18:1(11Z)); PGP(18:1(11Z)/18:1(11Z)); Phosphate; Pyrophosphate; Water; cis-Vaccenoyl-CoA

Description
Cardiolipin (CL) is an important component of the inner mitochondrial membrane where it constitutes about 20% of the total lipid composition. It is essential for the optimal function of numerous enzymes that are involved in mitochondrial energy metabolism. (Wikipedia) Cardiolipin biosynthesis occurs mainly in the mitochondria, but there also exists an alternative synthesis route for CDP-diacylglycerol that takes place in the endoplasmic reticulum. This second route may supplement this pathway. All membrane-localized enzymes are coloured dark green in the image. First, dihydroxyacetone phosphate (or glycerone phosphate) from glycolysis is used by the cytosolic enzyme glycerol-3-phosphate dehydrogenase [NAD(+)] to synthesize sn-glycerol 3-phosphate. Second, the mitochondrial outer membrane enzyme glycerol-3-phosphate acyltransferase esterifies an acyl-group to the sn-1 position of sn-glycerol 3-phosphate to form 1-acyl-sn-glycerol 3-phosphate (lysophosphatidic acid or LPA). Third, the enzyme 1-acyl-sn-glycerol-3-phosphate acyltransferase converts LPA into phosphatidic acid (PA or 1,2-diacyl-sn-glycerol 3-phosphate) by esterifying an acyl-group to the sn-2 position of the glycerol backbone. PA is then transferred to the inner mitochondrial membrane to continue cardiolipin synthesis. Fourth, magnesium-dependent phosphatidate cytidylyltransferase catalyzes the conversion of PA into CDP-diacylglycerol. Fifth, CDP-diacylglycerol--glycerol-3-phosphate 3-phosphatidyltransferase synthesizes phosphatidylglycerophosphate (PGP). Sixth, phosphatidylglycerophosphatase and protein-tyrosine phosphatase dephosphorylates PGP to form phosphatidylglycerol (PG). Last, cardiolipin synthase catalyzes the synthesis of cardiolipin by transferring a phosphatidyl group from a second CDP-diacylglycerol to PG. It requires a divalent metal cation cofactor.

References
PMID 16678169, PMID 21173190, PMID 22409430, PMID 18238778, PMID 16460752, PMID 24549054, PMID 7772607, PMID 14702039, PMID 17974005